Fructose and mannose metabolism in an organism or community that the file does not name
Subsystem of ModelinRefCondition_dcamp (SystemsBioinformatics/cbmpy), a genome-scale metabolic model of an organism or community that the file does not name. It holds 3 reactions.
The model file names no subsystems; reactions are grouped by the subsystem or pathway that their identifiers have in BiGG, VMH, KEGG or MetaCyc, so a group may be only a fragment of its pathway.

1. GDP-L-fucose synthase (GFUCS), EC 1.1.1.271
   H+ + Nicotinamide adenine dinucleotide phosphate - reduced + GDP-4-dehydro-6-deoxy-D-mannose → Nicotinamide adenine dinucleotide phosphate + GDP-L-fucose  (cytosol)

2. D-Fructose 1-phosphate D-glyceraldehyde-3-phosphate-lyase (FBA2), EC 4.1.2.13
   D-Fructose 1-phosphate ⇌ D-Glyceraldehyde + Dihydroxyacetone phosphate  (cytosol)

3. mannose-1-phosphate guanylyltransferase (MAN1PT), EC 2.7.7.13
   H+ + GTP + D-Mannose 1-phosphate → Diphosphate + GDP-D-mannose  (cytosol)